Cardiolipin Biosynthesis CL(8:0/8:0/8:0/24:0) (SMP0346175)

Organism: Mus musculus
Category: Metabolite Pathway / Metabolic

Summary
Cardiolipin (CL) is an important component of the inner mitochondrial membrane where it constitutes about 20% of the total lipid composition. It is essential for the optimal function of numerous enzymes that are involved in mitochondrial energy metabolism (Wikipedia). Cardiolipin biosynthesis occurs mainly in the mitochondria, but there also exists an alternative synthesis route for CDP-diacylglycerol that takes place in the endoplasmic reticulum. This second route may supplement this pathway. All membrane-localized enzymes are coloured dark green in the image. First, dihydroxyacetone phosphate (or glycerone phosphate) from glycolysis is used by the cytosolic enzyme glycerol-3-phosphate dehydrogenase [NAD(+)] to synthesize sn-glycerol 3-phosphate. Second, the mitochondrial outer membrane enzyme glycerol-3-phosphate acyltransferase esterifies an acyl-group to the sn-1 position of sn-glycerol 3-phosphate to form 1-acyl-sn-glycerol 3-phosphate (lysophosphatidic acid or LPA). Third, the enzyme 1-acyl-sn-glycerol-3-phosphate acyltransferase converts LPA into phosphatidic acid (PA or 1,2-diacyl-sn-glycerol 3-phosphate) by esterifying an acyl-group to the sn-2 position of the glycerol backbone. PA is then transferred to the inner mitochondrial membrane to continue cardiolipin synthesis. Fourth, magnesium-dependent phosphatidate cytidylyltransferase catalyzes the conversion of PA into CDP-diacylglycerol. Fifth, CDP-diacylglycerol--glycerol-3-phosphate 3-phosphatidyltransferase synthesizes phosphatidylglycerophosphate (PGP). Sixth, phosphatidylglycerophosphatase and protein-tyrosine phosphatase dephosphorylates PGP to form phosphatidylglycerol (PG). Last, cardiolipin synthase catalyzes the synthesis of cardiolipin by transferring a phosphatidyl group from a second CDP-diacylglycerol to PG. It requires a divalent metal cation cofactor.

References
PMID 3027100, PMID 3755721, PMID 3015943, PMID 1721057, PMID 16682971, PMID 16141072